AGORA2 Streptococcus agalactiae GB00279: Pyrimidine catabolism
Organism: Streptococcus agalactiae GB00279
12 reactions and 13 genes.

- 2-Deoxy-5-hydroxymethylcytidine-5-diphosphate + ATP ⇌ 2-Deoxy-5-hydroxymethylcytidine-5-triphosphate + ADP in the cytosol. ATP:2-deoxy-5-hydroxymethylcytidine-5-diphosphate phosphotransferase, encoded by WP_000438314.1.
- dCMP + H2O + H+ → dUMP + Ammonium in the cytosol. dCMP deaminase irreversible, encoded by SAG0323_RS119290.
- dUMP + H2O → Deoxyuridine + phosphate in the cytosol. 5-Nucleotidase (dUMP) (EC 3.1.3.5, 3.1.3.89), encoded by SAG0323_RS114360.
- dCTP + 2 H2O → dUMP + Ammonium + Diphosphate in the cytosol. dCTP aminohydrolase (dUMP-forming), encoded by WP_000526762.1 or SAG0323_RS112965.
- dUTP + H2O → dUMP + H+ + Diphosphate in the cytosol. DUTP Diphosphatase (EC 3.6.1.-, 3.6.1.23, 3.6.1.9), encoded by (WP_000049186.1 or SAG0323_RS120875) or (WP_000905327.1 or SAG0323_RS120745).
- H2O + UMP → phosphate + Uridine in the cytosol. 5-Nucleotidase (UMP) (EC 3.1.3.5), encoded by SAG0323_RS114360.
- phosphate + Uridine ⇌ alpha-D-Ribose 1-phosphate + uracil in the cytosol. Pyrimidine-Nucleoside Phosphorylase (Uracil) (EC 2.4.2.2, 2.4.2.3), encoded by udp or SAG0323_RS113655 or SAG0323_RS116270.
- dCMP + H2O → Deoxycytidine + phosphate in the cytosol. 5-Nucleotidase (dCMP) (EC 3.1.3.5, 3.1.3.89), encoded by SAG0323_RS114360.
- Deoxycytidine + H2O + H+ → Deoxyuridine + Ammonium in the cytosol. Deoxycytidine Deaminase (EC 3.5.4.5), encoded by (WP_000526762.1 or SAG0323_RS112965) or SAG0323_RS113295.
- CMP + H2O → Cytidine + phosphate in the cytosol. 5-Nucleotidase (CMP) (EC 3.1.3.5, 3.1.3.91), encoded by SAG0323_RS114360.
- Cytidine + H2O + H+ → Ammonium + Uridine in the cytosol. Cytidine Deaminase (EC 3.5.4.5), encoded by (WP_000526762.1 or SAG0323_RS112965) or SAG0323_RS113295.
- dTMP + H2O → phosphate + Thymidine in the cytosol. 5-Nucleotidase (dTMP) (EC 3.1.3.35, 3.1.3.5, 3.1.3.89), encoded by SAG0323_RS114360.

Genes: WP_000438314.1, WP_000526762.1, SAG0323_RS112965, SAG0323_RS113295, SAG0323_RS119290, WP_000049186.1, SAG0323_RS120875, WP_000905327.1, SAG0323_RS120745, SAG0323_RS114360, udp, SAG0323_RS113655, SAG0323_RS116270